Path2Models BMID000000142322: Benzoate degradation
Organism: Propionibacterium avidum 44067
3 reactions and 3 genes.
The model assigns no subsystems; reactions are grouped by the KEGG pathway of their KEGG reaction, so a group may be only a fragment of its pathway. Arrows are two-way because the pipeline did not curate directions.

- H2O + crotonoyl-CoA(4-) <=> (S)-3-hydroxybutanoyl-CoA(4-) in the intracellular. (S)-3-Hydroxybutanoyl-CoA hydro-lyase (EC 4.2.1.-, 4.2.1.116, 4.2.1.17, 4.2.1.55), encoded by PALO_RS01485.
- H(+) + 3-carboxy-cis,cis-muconate(3-) <=> 2-(carboxylatomethyl)-5-oxo-2,5-dihydro-2-furoate(2-) in the intracellular. 2-Carboxy-2,5-dihydro-5-oxofuran-2-acetate lyase (decyclizing) (EC 5.5.1.2), encoded by PALO_RS02670.
- H(+) + NADH(2-) + benzene + dioxygen <=> cis-1,2-dihydrobenzene-1,2-diol + NAD(+) in the intracellular. benzene,NADH:oxygene 1,2-oxidoreductase (EC 1.14.12.3), encoded by PALO_RS03265.

Genes: PALO_RS01485, PALO_RS02670, PALO_RS03265